One subsystem of filtered-Reactions.tbl (DriesClose/Validation-PaRMMoSaHN), a genome-scale metabolic model of an organism or community that the file does not name: 3 reactions and 11 genes.

1. ATP phosphohydrolase (protein-secreting), EC 7.1.2.2, 3.6.3.14
   H2O + ATP -> Phosphate + H+ + ADP  (cytosol)
   Genes: (HFBJIN_02365 and HFBJIN_02375) or HFBJIN_01595 or HFBJIN_05650 or HFBJIN_06370 or HFBJIN_10895 or HFBJIN_11160 or HFBJIN_14435 or HFBJIN_14440 or HFBJIN_17135 or HFBJIN_17180

2. F(1)-ATPase, EC 7.1.2.2, 3.6.3.14
   Phosphate [cytosol] + ADP [cytosol] + 4 H+ [extracellular space] -> H2O [cytosol] + 3 H+ [cytosol] + ATP [cytosol]
   Genes: HFBJIN_02365 and HFBJIN_02375

3. ATP synthase (three protons for one ATP), EC 7.1.2.2, 3.6.3.14
   H2O [cytosol] + 2 H+ [cytosol] + ATP [cytosol] -> Phosphate [cytosol] + ADP [cytosol] + 3 H+ [extracellular space]
   Genes: HFBJIN_02365 and HFBJIN_02375

Genes: HFBJIN_02365, HFBJIN_02375, HFBJIN_01595, HFBJIN_05650, HFBJIN_06370, HFBJIN_10895, HFBJIN_11160, HFBJIN_14435, HFBJIN_14440, HFBJIN_17135, HFBJIN_17180

Subsystem: ATP biosynthesis